Aminosugar metabolism in Acinetobacter lwoffii CIP 70 31
Subsystem of AGORA2 Acinetobacter lwoffii CIP 70 31, a genome-scale metabolic model of Acinetobacter lwoffii CIP 70 31, version 2.01. It holds 12 reactions and 15 genes.

1. N-acetylneuraminate synthase, EC 2.5.1.56, 4.1.3.19
   N-acetyl-D-mannosamine + H2O + Phosphoenolpyruvate -> N-acetylneuraminate + phosphate  (cytosol)
   Genes: metK

2. N-Acyl-D-glucosamine 6-phosphate 2-epimerase
   N-Acyl-D-mannosamine 6-phosphate <-> N-Acyl-D-glucosamine 6-phosphate  (cytosol)
   Genes: F924_RS11450

3. Hexosaminidase, EC 3.2.1.52
   N,N-diacetylchitobiose + H2O <-> 2 N-acetyl-D-glucosamine  (cytosol)
   Genes: WP_005103191.1

4. N-Acetyl-D-mannosamine 6-phosphate hydrolase
   N-acetyl-D-mannosamine + phosphate <-> N-acetyl-D-mannosamine 6-phosphate(2-) + H2O  (cytosol)
   Genes: WP_005104713.1

5. N-Acetylneuraminate 9-Phosphate Pyruvate-Lyase (Pyruvate-Phosphorylating), EC 2.5.1.57
   N-acetyl-D-mannosamine 6-phosphate(2-) + H2O + Phosphoenolpyruvate -> N-Acetylneuraminate 9-phosphate + phosphate  (cytosol)
   Genes: metK

6. N-acetylmannosamine 6-phosphate epimerase, EC 5.1.3.9
   N-acetyl-D-mannosamine 6-phosphate(2-) <-> N-acetyl-D-glucosamine 6-phosphate(2-)  (cytosol)
   Genes: F924_RS11450

7. UDPglucosamine 4-epimerase
   UDP-glucosamine <-> UDP-galactosamine  (cytosol)
   Genes: F924_RS02550 or F924_RS15920 or F924_RS16000 or PYW33_RS07870 or F924_RS15005

8. Glutamine-Fructose-6-Phosphate Transaminase, EC 2.6.1.16
   D-Fructose 6-phosphate + L-glutamine -> D-Glucosamine 6-phosphate + L-glutamate  (cytosol)
   Genes: 1217667.3.2220.peg

9. UDP-N-Acetylglucosamine Diphosphorylase, EC 2.7.7.23
   N-Acetyl-D-glucosamine 1-phosphate + H+ + UTP -> Diphosphate + UDP-N-acetyl-alpha-D-glucosamine(2-)  (cytosol)
   Genes: 1217667.3.2221_5_4.peg

10. UDP-N-Acetylglucosamine 4-Epimerase, EC 5.1.3.7
   UDP-N-acetyl-alpha-D-glucosamine(2-) <-> UDP-N-acetyl-D-galactosamine(2-)  (cytosol)
   Genes: F924_RS02550 or F924_RS16000 or F924_RS15920 or F924_RS15005 or PYW33_RS07870

11. UDP-N-acetylglucosamine acyltransferase, EC 2.3.1.129
   (R)-3-Hydroxytetradecanoyl-[acyl-carrier protein] + UDP-N-acetyl-alpha-D-glucosamine(2-) <-> acyl carrier protein + UDP-3-O-(3-hydroxytetradecanoyl)-N-acetylglucosamine  (cytosol)
   Genes: F924_RS03030 or lpxA

12. UDP-N-acetylglucosamine 1-carboxyvinyltransferase (EC 2.5.1.7)
   Phosphoenolpyruvate + UDP-N-acetyl-alpha-D-glucosamine(2-) <-> phosphate + UDP-N-acetyl-3-O-(1-carboxyvinyl)-D-glucosamine  (cytosol)
   Genes: F924_RS15285 or murA